Cardiolipin Biosynthesis CL(i-12:0/19:0/20:0/i-20:0) (SMP0710180)

Organism: Rattus norvegicus
Category: Metabolite Pathway / Metabolic
Propagated by homology from SMP0245459

Description
Cardiolipin (CL) is an important component of the inner mitochondrial membrane where it constitutes about 20% of the total lipid composition. It is essential for the optimal function of numerous enzymes that are involved in mitochondrial energy metabolism (Wikipedia). Cardiolipin biosynthesis occurs mainly in the mitochondria, but there also exists an alternative synthesis route for CDP-diacylglycerol that takes place in the endoplasmic reticulum. This second route may supplement this pathway. All membrane-localized enzymes are coloured dark green in the image. First, dihydroxyacetone phosphate (or glycerone phosphate) from glycolysis is used by the cytosolic enzyme glycerol-3-phosphate dehydrogenase [NAD(+)] to synthesize sn-glycerol 3-phosphate. Second, the mitochondrial outer membrane enzyme glycerol-3-phosphate acyltransferase esterifies an acyl-group to the sn-1 position of sn-glycerol 3-phosphate to form 1-acyl-sn-glycerol 3-phosphate (lysophosphatidic acid or LPA). Third, the enzyme 1-acyl-sn-glycerol-3-phosphate acyltransferase converts LPA into phosphatidic acid (PA or 1,2-diacyl-sn-glycerol 3-phosphate) by esterifying an acyl-group to the sn-2 position of the glycerol backbone. PA is then transferred to the inner mitochondrial membrane to continue cardiolipin synthesis. Fourth, magnesium-dependent phosphatidate cytidylyltransferase catalyzes the conversion of PA into CDP-diacylglycerol. Fifth, CDP-diacylglycerol--glycerol-3-phosphate 3-phosphatidyltransferase synthesizes phosphatidylglycerophosphate (PGP). Sixth, phosphatidylglycerophosphatase and protein-tyrosine phosphatase dephosphorylates PGP to form phosphatidylglycerol (PG). Last, cardiolipin synthase catalyzes the synthesis of cardiolipin by transferring a phosphatidyl group from a second CDP-diacylglycerol to PG. It requires a divalent metal cation cofactor.

References
PMID 15057822, PMID 22673903, PMID 15489334, PMID 15632090